One subsystem of 2702.179 (emmamglass/bacterialvaginosis_interactions), a genome-scale metabolic model of Gardnerella vaginalis: 3 reactions and 4 genes.
The model file names no subsystems; reactions are grouped by the subsystem or pathway that their identifiers have in BiGG, VMH, KEGG or MetaCyc, so a group may be only a fragment of its pathway.
The model names genes by KEGG entries, such as gva:HMPREF0424_0440. These are probably homologs, not this organism's own genes.

- L-Glutamate ⇌ D-Glutamate in the cytosol. Glutamate Racemase (EC 5.1.1.3), encoded by gva:HMPREF0424_0440.
- UDP-N-acetylmuramoyl-L-alanine + D-Glutamate + ATP → UDP-N-acetylmuramoyl-L-alanyl-D-glutamate + ADP + Phosphate + H+ in the cytosol. UDP-N-acetylmuramoyl-L-alanine:D-glutamate ligase(ADP-forming) (EC 6.3.2.9), encoded by gva:HMPREF0424_1103 or rbh:B4966_12625.
- ATP + L-Alanine + UDP-MurNAc → ADP + Phosphate + H+ + UDP-N-acetylmuramoyl-L-alanine in the cytosol. UDP-N-acetylmuramate:L-alanine ligase (ADP-forming) (EC 6.3.2.8), encoded by gva:HMPREF0424_1100.

Subsystem: D-Glutamine and D-glutamate metabolism